Pathway: Pinene, camphor and geraniol degradation - Hymenobacter sp. APR13
KEGG pathway hym00907
Organism: Hymenobacter sp. APR13 (Prokaryotes > Bacteria > Bacteroidota > Hymenobacter)
Projected from a reference pathway through KEGG orthologs, so not all of it need apply to this organism.
Class: Metabolism > Metabolism of terpenoids and polyketides

[Reactions]
* 3-Hydroxy-3-(4-methylpent-3-en-1-yl)glutaryl-CoA => 7-Methyl-3-oxo-6-octenoyl-CoA. 3-Hydroxy-3-(4-methylpent-3-en-1-yl)glutaryl-CoA <=> 7-Methyl-3-oxo-6-octenoyl-CoA + Acetate (R08090, EC 4.1.3.4). Catalysed by hydroxymethylglutaryl-CoA lyase: N008_18890.
* 7-Methyl-3-oxo-6-octenoyl-CoA => 5-Methylhex-4-enoyl-CoA. 7-Methyl-3-oxo-6-octenoyl-CoA + CoA <=> 5-Methylhex-4-enoyl-CoA + Acetyl-CoA (R08091, EC 2.3.1.16). Catalysed by acetyl-CoA acyltransferase: N008_06010.
* 5-Methyl-3-oxo-4-hexenoyl-CoA => 3-Methylcrotonyl-CoA. 5-Methyl-3-oxo-4-hexenoyl-CoA + CoA <=> 3-Methylcrotonyl-CoA + Acetyl-CoA (R08095, EC 2.3.1.16). Catalysed by acetyl-CoA acyltransferase: N008_06010.
